L-methionine biosynthesis II (plants) in Nostoc punctiforme
Subsystem of Nostoc-punctiforme (paromita98/RECONSTRUCTION-OF-GENOME-SCALE-METABOLIC-MODEL), a genome-scale metabolic model of Nostoc punctiforme. It holds 19 reactions and 3 genes.

1. ATP:L-homoserine O-phosphotransferase (rxn01300_c0), EC 2.7.1.39
   ATP + L-Homoserine => H+ + ADP + O-Phospho-L-homoserine  (cytosol)
   Genes: NC_010628_1_2838440_2837541
   KEGG R01771; MetaNetX MNXR100737

2. O-phosphorylhomoserine:selenocysteine Se-(3-amino-3-carboxypropyl)transferase (rxn15500_c0), EC 2.5.1.48
   O-Phospho-L-homoserine + Selenocysteine => Phosphate + Selenocystathionine  (cytosol)

3. Selenocystathionine L-homocysteine-lyase (deaminating) (rxn03379_c0), EC 4.4.1.13, 4.4.1.6, 4.4.1.8
   H2O + Selenocystathionine => Pyruvate + NH3 + Selenohomocysteine  (cytosol)
   KEGG R04941; MetaNetX MNXR104316

4. L-Cystine L-Cysteine-lyase (deaminating) (rxn01735_c0), EC 4.4.1.1, 4.2.1.15
   H2O + L-Cystine <=> Pyruvate + NH3 + Thiocysteine  (cytosol)
   Genes: NC_010628_1_7942964_7941672
   KEGG R02408; MetaNetX MNXR96943

5. 5-methyltetrahydropteroyltri-L-glutamate:L-selenohomocysteine Se-methyltransferase (rxn16206_c0), EC 2.1.1.13
   5-Methyltetrahydropteroyltri-L-glutamate + Selenohomocysteine <=> Tetrahydropteroyltri-L-glutamate + Selenomethionine  (cytosol)
   Genes: NC_010628_1_99053_102535

6. O-Acetylhomoserine succinate-lyase (adding cysteine) (rxn03382_c0), EC 2.5.1.48
   Selenocysteine + O-Acetylhomoserine <=> H+ + Acetate + Selenocystathionine  (cytosol)

7. O-Acetyl-L-homoserine succinate-lyase (adding cysteine) (rxn02302_c0), EC 2.5.1.48
   O-Acetyl-L-homoserine + L-Cysteine <=> H+ + Acetate + Cystathionine  (cytosol)

8. Cystathionine L-homocysteine-lyase (deaminating) (rxn00950_c0), EC 4.4.1.13, 4.4.1.6, 4.4.1.8
   H2O + Cystathionine => Pyruvate + NH3 + Homocysteine  (cytosol)

9. 5-Methyltetrahydropteroyltri-L-glutamate:L-homocysteine S-methyltransferase (rxn03052_c0), EC 2.1.1.14
   Homocysteine + 5-Methyltetrahydropteroyltri-L-glutamate => L-Methionine + Tetrahydropteroyltri-L-glutamate  (cytosol)
   KEGG R04405; MetaNetX MNXR101555

10. O4-succinyl-L-homoserine:hydrogen sulfide S-(3-amino-3-carboxypropyl)transferase (rxn05957_c0), EC 2.5.1.48
   H2S + O-Succinyl-L-homoserine <=> Succinate + Homocysteine  (cytosol)
   KEGG R01288; MetaNetX MNXR104382

11. O-Succinyl-L-homoserine succinate-lyase (adding cysteine) (rxn01816_c0), EC 2.5.1.48
   H+ + Succinate + Cystathionine <=> L-Cysteine + O-Succinyl-L-homoserine  (cytosol)
   KEGG R02508; MetaNetX MNXR107552

12. L-Cysteine hydrogen-sulfide-lyase (deaminating; pyruvate-forming) (rxn00566_c0), EC 4.4.1.1, 4.2.1.15
   H2O + L-Cysteine => H+ + Pyruvate + NH3 + H2S  (cytosol)
   Genes: NC_010628_1_7942964_7941672
   KEGG R00782; MetaNetX MNXR96994

13. O-Succinyl-L-homoserine succinate-lyase (adding cysteine) (rxn15395_c0), EC 2.5.1.48
   L-Cysteine + O-Succinyl-L-homoserine <=> H+ + Succinate + (2R)-2-azaniumyl-4-{[(2R)-2-azaniumyl-2-carboxylatoethyl]sulfanyl}butanoate  (cytosol)

14. O4-succinyl-L-homoserine:L-selenocysteine Se-(3-amino-3-carboxypropyl)transferase (rxn03383_c0), EC 2.5.1.48
   Selenocysteine + O-Succinylhomoserine <=> H+ + Succinate + Selenocystathionine  (cytosol)

15. O-phosphorylhomoserine:selenocysteine Se-(3-amino-3-carboxypropyl)transferase (rxn06820_c0), EC 2.5.1.48
   Selenocysteine + O-Phosphorylhomoserine <=> Phosphate + H+ + Selenocystathionine  (cytosol)
   KEGG R04944; MetaNetX MNXR109239

16. L-cystathionine L-homocysteine-lyase (deaminating; pyruvate-forming) (rxn15166_c0), EC 4.4.1.13, 4.4.1.6, 4.4.1.8
   H2O + (2R)-2-azaniumyl-4-{[(2R)-2-azaniumyl-2-carboxylatoethyl]sulfanyl}butanoate => Pyruvate + NH3 + Homocysteine  (cytosol)

17. O-succinylhomoserine lyase (methanethiol) (rxn09948_c0), EC 2.5.1.48
   MTTL + O-Succinyl-L-homoserine => H+ + L-Methionine + Succinate  (cytosol)

18. S-Alkyl-L-cysteine alkylthiol-lyase (deaminating) (rxn06282_c0), EC 4.4.1.13, 4.4.1.6, 4.4.1.8
   H2O + H+ + S-Alkyl-L-cysteine => Pyruvate + NH3 + Alkyl thiol  (cytosol)
   KEGG R02953; MetaNetX MNXR107849

19. RS-CH2-CH(NH3+)COO- thiol-lyase (deaminating) (rxn06404_c0), EC 4.4.1.13, 4.4.1.6, 4.4.1.8
   H2O + H+ + S-Aryl-L-cysteine => Pyruvate + NH3 + RSH  (cytosol)
   KEGG R03528; MetaNetX MNXR108231